Glycine, serine and threonine metabolism in Yersinia ruckeri
Subsystem of KBase model GCF_000964565.1, a genome-scale metabolic model of Yersinia ruckeri. It holds 24 reactions and 28 genes.
The model file names no subsystems; reactions are grouped by the subsystem or pathway that their identifiers have in BiGG, VMH, KEGG or MetaCyc, so a group may be only a fragment of its pathway.

1. ATP:L-aspartate 4-phosphotransferase (rxn00337_c0), EC 2.7.2.4
   ATP + L-Aspartate ⇌ ADP + 4-Phospho-L-aspartate  (cytosol)
   Genes: UGYR_RS12850 and UGYR_RS09675 and UGYR_RS08505

2. L-Aspartate-4-semialdehyde:NADP+ oxidoreductase (phosphorylating) (rxn01643_c0), EC 1.2.1.11
   NADPH + H+ + 4-Phospho-L-aspartate → NADP + Phosphate + L-Aspartate4-semialdehyde  (cytosol)
   Genes: UGYR_RS10865

3. L-Homoserine:NAD+ oxidoreductase (rxn01301_c0), EC 1.1.1.3
   NAD + L-Homoserine ⇌ NADH + H+ + L-Aspartate4-semialdehyde  (cytosol)
   Genes: UGYR_RS12850 and UGYR_RS09675

4. L-Homoserine:NADP+ oxidoreductase (rxn01302_c0), EC 1.1.1.3
   NADP + L-Homoserine ⇌ NADPH + H+ + L-Aspartate4-semialdehyde  (cytosol)
   Genes: UGYR_RS12850 and UGYR_RS09675

5. ATP:(R)-glycerate 3-phosphotransferase (rxn01102_c0), EC 2.7.1.31
   ATP + Glycerate ⇌ ADP + H+ + 3-Phosphoglycerate  (cytosol)
   Genes: UGYR_RS09100

6. 3-Phospho-D-glycerate:NAD+ 2-oxidoreductase (rxn01101_c0), EC 1.1.1.95
   NAD + 3-Phosphoglycerate ⇌ NADH + H+ + 3-Phosphonooxypyruvate  (cytosol)
   Genes: UGYR_RS07140

7. 3-Phosphoserine:2-oxoglutarate aminotransferase (rxn02914_c0), EC 2.6.1.52
   2-Oxoglutarate + phosphoserine ⇌ L-Glutamate + 3-Phosphonooxypyruvate  (cytosol)
   Genes: UGYR_RS16485

8. D-Glycerate:NADP+ 2-oxidoreductase (rxn01013_c0), EC 1.1.1.79, 1.1.1.81
   NADP + Glycerate ⇌ NADPH + H+ + Hydroxypyruvate  (cytosol)
   Genes: UGYR_RS00865

9. D-Glycerate:NAD+ 2-oxidoreductase (rxn01011_c0), EC 1.1.1.26, 1.1.1.29, 1.1.1.81
   NAD + Glycerate ⇌ NADH + H+ + Hydroxypyruvate  (cytosol)
   Genes: UGYR_RS00865

10. ATP:L-homoserine O-phosphotransferase (rxn01300_c0), EC 2.7.1.39
   ATP + L-Homoserine ⇌ ADP + H+ + O-Phospho-L-homoserine  (cytosol)
   Genes: UGYR_RS12855

11. O-phospho-L-homoserine phosphate-lyase (adding water;L-threonine-forming) (rxn01069_c0), EC 4.2.3.1, 4.2.99.2
   H2O + O-Phospho-L-homoserine → Phosphate + L-Threonine  (cytosol)
   Genes: UGYR_RS12860

12. L-threonine ammonia-lyase (2-oxobutanoate-forming) (rxn00737_c0), EC 4.3.1.19
   L-Threonine → NH3 + 2-Oxobutyrate  (cytosol)
   Genes: UGYR_RS07405 or UGYR_RS09465

13. L-Threonine:NAD+ oxidoreductase (rxn01068_c0), EC 1.1.1.103
   NAD + L-Threonine ⇌ NADH + H+ + L-2-Amino-acetoacetate  (cytosol)
   Genes: UGYR_RS09850

14. Acetyl-CoA:glycine C-acetyltransferase (rxn00274_c0), EC 2.3.1.29
   Acetyl-CoA + Glycine ⇌ CoA + L-2-Amino-acetoacetate  (cytosol)
   Genes: UGYR_RS09855

15. L-threonine acetaldehyde-lyase (glycine-forming) (rxn00541_c0), EC 4.1.2.5
   L-Threonine ⇌ Glycine + Acetaldehyde  (cytosol)
   Genes: UGYR_RS16350

16. 5,10-Methylenetetrahydrofolate:glycine hydroxymethyltransferase (rxn00692_c0), EC 2.1.2.1
   H2O + Glycine + 5-10-Methylenetetrahydrofolate ⇌ L-Serine + Tetrahydrofolate  (cytosol)
   Genes: UGYR_RS05955

17. L-serine ammonia-lyase (rxn00165_c0), EC 4.2.1.13, 4.3.1.17, 4.3.1.19
   L-Serine → NH3 + Pyruvate  (cytosol)
   Genes: UGYR_RS16225 and UGYR_RS03025

18. L-serine hydro-lyase [adding 1-C-(indol-3-yl)glycerol 3-phosphate; L-tryptophan and glyceraldehyde-3-phosphate-forming] (rxn01964_c0), EC 4.2.1.20
   L-Serine + Indoleglycerol phosphate → H2O + L-Tryptophan + Glyceraldehyde3-phosphate  (cytosol)
   Genes: UGYR_RS01490 and UGYR_RS01495

19. S-aminomethyldihydrolipoylprotein:(6S)-tetrahydrofolate aminomethyltransferase (ammonia-forming) (rxn06600_c0), EC 2.1.2.10
   Tetrahydrofolate + S-Aminomethyldihydrolipoylprotein → NH3 + 5-10-Methylenetetrahydrofolate + Dihydrolipolprotein  (cytosol)
   Genes: UGYR_RS07105 and UGYR_RS07100

20. dihydrolipoylprotein:NAD+ oxidoreductase (rxn06493_c0), EC 1.8.1.4
   NAD + Dihydrolipolprotein ⇌ NADH + H+ + Lipoylprotein  (cytosol)
   Genes: UGYR_RS09585 or (UGYR_RS07095 and UGYR_RS07100) or UGYR_RS07100

21. glycine:lipoylprotein oxidoreductase (decarboxylating and acceptor-aminomethylating) (rxn06377_c0), EC 1.4.4.2
   Glycine + H+ + Lipoylprotein → CO2 + S-Aminomethyldihydrolipoylprotein  (cytosol)
   Genes: UGYR_RS07095

22. O-phospho-L-serine phosphohydrolase (rxn00420_c0), EC 3.1.3.3
   H2O + phosphoserine → Phosphate + L-Serine  (cytosol)
   Genes: UGYR_RS16200 and UGYR_RS12780

23. L-cystathionine cysteine-lyase (deaminating; 2-oxobutanoate-forming) (rxn00742_c0), EC 4.4.1.1
   H2O + Cystathionine → NH3 + L-Cysteine + 2-Oxobutyrate  (cytosol)
   Genes: UGYR_RS16210

24. choline dehydrogenase (rxn10770_c0), EC 1.1.1.1
   NAD + Choline ⇌ NADH + H+ + Betaine aldehyde  (cytosol)
   Genes: UGYR_RS03085

Genes: UGYR_RS16225, UGYR_RS03025, UGYR_RS09585, UGYR_RS07095, UGYR_RS07100, UGYR_RS12850, UGYR_RS09675, UGYR_RS08505, UGYR_RS09100, UGYR_RS05955, UGYR_RS10865, UGYR_RS07405, UGYR_RS09465, UGYR_RS00865, UGYR_RS12855, UGYR_RS16200, UGYR_RS12780, UGYR_RS12860, UGYR_RS07140, UGYR_RS07105, UGYR_RS09850, UGYR_RS16210, UGYR_RS16350, UGYR_RS03085, UGYR_RS01490, UGYR_RS01495, UGYR_RS09855, UGYR_RS16485